Alanine and Aspartate Metabolism in an organism or community that the file does not name
Subsystem of P3_A3 (Mvgnu/glyclact), a genome-scale metabolic model of an organism or community that the file does not name. It holds 5 reactions and 5 genes.
The model file names no subsystems; reactions are grouped by the subsystem or pathway that their identifiers have in BiGG, VMH, KEGG or MetaCyc, so a group may be only a fragment of its pathway.

- L-Alanine ⇌ D-Alanine in the cytosol. Alanine racemase (EC 5.1.1.1), encoded by AGLDBDBL_00316 or AGLDBDBL_00787. Rhea 20249, 20250; KEGG R00401; MetaNetX MNXR95693.
- L-Asparagine + H2O → L-Aspartate + Ammonium in the cytosol. L-asparaginase (EC 3.5.1.1, 3.5.1.38, 3.5.5.4), encoded by AGLDBDBL_00919. Rhea 21016, 21017; KEGG R00485; MetaNetX MNXR96056.
- L-Aspartate + H2O + O2 → Hydrogen peroxide + Ammonium + Oxaloacetate in the cytosol. L-aspartate oxidase (EC 1.4.3.16, 1.4.3.2), encoded by AGLDBDBL_02256. Rhea 19025, 19026; KEGG R00357; MetaNetX MNXR96088.
- 2-Oxoglutarate + L-Aspartate ⇌ L-Glutamate + Oxaloacetate in the cytosol. Aspartate transaminase (EC 2.6.1.1), encoded by AGLDBDBL_01398. Rhea 21824, 21825; KEGG R00355; MetaNetX MNXR96079.
- L-Aspartate + ATP + Ammonium → AMP + L-Asparagine + H+ + Diphosphate in the cytosol. Asparagine synthetase (EC 6.3.1.1, 6.3.5.4), no gene assigned. Rhea 11372, 11373; KEGG R00483; MetaNetX MNXR96060.